Cardiolipin Biosynthesis CL(i-15:0/i-16:0/18:2(9Z,11Z)/i-20:0) (SMP0517927, PW545397)

Organism: Mus musculus
Category: Metabolite Pathway / Metabolic
Propagated by homology from PW465409

Summary:
Cardiolipin (CL) is an important component of the inner mitochondrial membrane where it constitutes about 20% of the total lipid composition. It is essential for the optimal function of numerous enzymes that are involved in mitochondrial energy metabolism (Wikipedia). Cardiolipin biosynthesis occurs mainly in the mitochondria, but there also exists an alternative synthesis route for CDP-diacylglycerol that takes place in the endoplasmic reticulum. This second route may supplement this pathway. All membrane-localized enzymes are coloured dark green in the image. First, dihydroxyacetone phosphate (or glycerone phosphate) from glycolysis is used by the cytosolic enzyme glycerol-3-phosphate dehydrogenase [NAD(+)] to synthesize sn-glycerol 3-phosphate. Second, the mitochondrial outer membrane enzyme glycerol-3-phosphate acyltransferase esterifies an acyl-group to the sn-1 position of sn-glycerol 3-phosphate to form 1-acyl-sn-glycerol 3-phosphate (lysophosphatidic acid or LPA). Third, the enzyme 1-acyl-sn-glycerol-3-phosphate acyltransferase converts LPA into phosphatidic acid (PA or 1,2-diacyl-sn-glycerol 3-phosphate) by esterifying an acyl-group to the sn-2 position of the glycerol backbone. PA is then transferred to the inner mitochondrial membrane to continue cardiolipin synthesis. Fourth, magnesium-dependent phosphatidate cytidylyltransferase catalyzes the conversion of PA into CDP-diacylglycerol. Fifth, CDP-diacylglycerol--glycerol-3-phosphate 3-phosphatidyltransferase synthesizes phosphatidylglycerophosphate (PGP). Sixth, phosphatidylglycerophosphatase and protein-tyrosine phosphatase dephosphorylates PGP to form phosphatidylglycerol (PG). Last, cardiolipin synthase catalyzes the synthesis of cardiolipin by transferring a phosphatidyl group from a second CDP-diacylglycerol to PG. It requires a divalent metal cation cofactor.

Reactions among these elements:
1. Dihydroxyacetone phosphate + NADH => Glycerol 3-phosphate + NAD; catalyst: Glycerol-3-phosphate dehydrogenase [NAD(+)], cytoplasmic (Gpd1)
2. Isopentadecanoyl-CoA + Glycerol 3-phosphate => Coenzyme A + LysoPA(i-15:0/0:0); catalyst: Glycerol-3-phosphate acyltransferase

Proteins:
Glycerol-3-phosphate dehydrogenase [NAD(+)], cytoplasmic (Gpd1, P13707); Glycerol-3-phosphate dehydrogenase [NAD(+)], cytoplasmic (Gpd1, Q5DTS5); 1-Acyl-sn-glycerol-3-phosphate acyltransferase epsilon (Agpat5, Q9D1E8); 1-acyl-sn-glycerol-3-phosphate acyltransferase epsilon (Agpat5, Q8CGN6); Phosphatidate cytidylyltransferase 2 (Cds2, Q99L43); Phosphatidate cytidylyltransferase 2 (Cds2, Q6NSU1); CDP-diacylglycerol--glycerol-3-phosphate 3-phosphatidyltransferase, mitochondrial (Pgs1, Q8BHF7); CDP-diacylglycerol--glycerol-3-phosphate 3-phosphatidyltransferase, mitochondrial (Pgs1, Q8R4R7); Phosphatidylglycerophosphatase and protein-tyrosine phosphatase 1 (Ptpmt1, Q66GT5); Phosphatidylglycerophosphatase and protein-tyrosine phosphatase 1 (Ptpmt1, Q9D622); Glycerol-3-phosphate acyltransferase; Cardiolipin synthase

Genes in the diagram:
Gpam, Crls1

Metabolites:
CDP-DG(18:2(9Z,11Z)/i-20:0); CDP-DG(i-15:0/i-16:0); Coenzyme A; Cytidine monophosphate; Cytidine triphosphate; Dihydroxyacetone phosphate; Glycerol 3-phosphate; Hydrogen Ion; Isohexadecanoyl-CoA; Isopentadecanoyl-CoA; LysoPA(i-15:0/0:0); NAD; NADH; PG(16:0/16:0); Phosphate; Pyrophosphate; Water

References:
PMID 3027100, PMID 3755721, PMID 3015943, PMID 1721057, PMID 16682971, PMID 16141072